One subsystem of 1262839.0 (lanl/friendlyNets), a genome-scale metabolic model of Clostridium sp. CAG:780: 24 reactions and 9 genes.
The model file names no subsystems; reactions are grouped by the subsystem or pathway that their identifiers have in BiGG, VMH, KEGG or MetaCyc, so a group may be only a fragment of its pathway.

1. inosine:phosphate alpha-D-ribosyltransferase, EC 2.4.2.1, 2.4.2.15
   Phosphate + Inosine <-> Ribose 1-phosphate + HYXN  (cytosol)
   Genes: CCZ18945.1

2. IMP:diphosphate phospho-D-ribosyltransferase, EC 2.4.2.8
   PRPP + HYXN -> PPi + H+ + IMP  (cytosol)
   Genes: CCZ17411.1

3. Deoxyinosine:orthophosphate ribosyltransferase, EC 2.4.2.1, 2.4.2.4
   Deoxyinosine + Phosphate <-> HYXN + deoxyribose-1-phosphate  (cytosol)
   Genes: CCZ18945.1

4. Deoxyadenosine:orthophosphate ribosyltransferase, EC 2.4.2.1
   Deoxyadenosine + Phosphate <-> Adenine + deoxyribose-1-phosphate  (cytosol)
   Genes: CCZ18945.1

5. Adenosine:phosphate alpha-D-ribosyltransferase, EC 2.4.2.1
   Adenosine + Phosphate <-> Adenine + Ribose 1-phosphate  (cytosol)
   Genes: CCZ18945.1

6. AMP phosphoribohydrolase, EC 3.2.2.4
   ribose-5-phosphate + Adenine -> H2O + AMP  (cytosol)

7. guanosine:phosphate alpha-D-ribosyltransferase, EC 2.4.2.1, 2.4.2.15
   Guanosine + Phosphate <-> Guanine + Ribose 1-phosphate  (cytosol)
   Genes: CCZ18945.1

8. GMP:diphosphate 5-phospho-alpha-D-ribosyltransferase, EC 2.4.2.22, 2.4.2.7, 2.4.2.8
   PRPP + Guanine -> GMP + PPi + H+  (cytosol)
   Genes: CCZ17411.1

9. Guanosine 5'-monophosphate phosphohydrolase, EC 3.1.3.5
   H2O + GMP -> Phosphate + Guanosine  (cytosol)

10. Deoxyguanosine:orthophosphate ribosyltransferase, EC 2.4.2.1, 2.4.2.4
   Phosphate + Deoxyguanosine <-> Guanine + deoxyribose-1-phosphate  (cytosol)
   Genes: CCZ18945.1

11. Xanthosine:orthophosphate ribosyltransferase, EC 2.4.2.-, 2.4.2.1
   Xanthosine + Phosphate <-> XAN + Ribose 1-phosphate  (cytosol)
   Genes: CCZ18945.1

12. guanosine-3',5'-bis(diphosphate) 3'-diphosphohydrolase, EC 3.1.7.2
   Guanosine 3',5'-bis(diphosphate) + H2O -> GDP + PPi  (cytosol)
   Genes: CCZ17316.1

13. ATP:AMP phosphotransferase, EC 2.7.4.3
   ATP + AMP + H+ <-> 2 ADP  (cytosol)
   Genes: CCZ19088.1

14. 2'-Deoxyguanosine 5'-triphosphate:oxydized-thioredoxin 2'-oxidoreductase, EC 1.17.4.2
   GTP + trdrd -> H2O + dGTP + trdox  (cytosol)
   Genes: CCZ18389.1 or CCZ18888.1

15. dGTP:pyruvate 2-O-phosphotransferase, EC 2.7.1.40
   dGTP + Pyruvate <-> dGDP + Phosphoenolpyruvate + H+  (cytosol)
   Genes: CCZ18299.1

16. dATP:pyruvate 2-O-phosphotransferase, EC 2.7.1.40
   Pyruvate + dATP <-> Phosphoenolpyruvate + H+ + dADP  (cytosol)
   Genes: CCZ18299.1

17. ATP:dAMP phosphotransferase, EC 2.7.4.11, 2.7.4.3
   dAMP + ATP + H+ <-> ADP + dADP  (cytosol)
   Genes: CCZ19088.1

18. dGTP triphosphohydrolase, EC 3.1.5.1
   H2O + dGTP <-> Deoxyguanosine + Triphosphate  (cytosol)
   Genes: CCZ18380.1

19. GTP:pyruvate 2-O-phosphotransferase, EC 2.7.1.40
   Pyruvate + GTP -> GDP + Phosphoenolpyruvate + H+  (cytosol)
   Genes: CCZ18299.1

20. ATP:GTP 3'-diphosphotransferase, EC 2.7.6.5
   ATP + GTP -> Guanosine 5'-triphosphate,3'-diphosphate + AMP + 2 H+  (cytosol)
   Genes: CCZ17316.1

21. GTP phosphohydrolase (vesicle-releasing), EC 3.6.1.15, 3.6.1.5, 3.6.5.1
   H2O + GTP -> Phosphate + GDP + H+  (cytosol)
   Genes: CCZ18982.1

22. 2'-Deoxyadenosine 5'-triphosphate:oxydized-thioredoxin 2'-oxidoreductase, EC 1.17.4.2
   ATP + trdrd -> H2O + dATP + trdox  (cytosol)
   Genes: CCZ18389.1 or CCZ18888.1

23. rxn04457
   5-Hydroxy-2-oxo-4-ureido-2,5-dihydro-1H-imidazole-5-carboxylate -> (R)-Allantoin + CO2  (cytosol)

24. 2'-Deoxyadenosine 5'-monophosphate phosphohydrolase, EC 3.1.3.5
   H2O + dAMP -> Phosphate + Deoxyadenosine  (cytosol)

Subsystem: Purine metabolism